Peptidoglycan Metabolism in an organism or community that the file does not name
Subsystem of iCTH659 (maranasgroup/iCTH669), a genome-scale metabolic model of an organism or community that the file does not name. It holds 4 reactions and 6 genes.
The model file names no subsystems; reactions are grouped by the subsystem or pathway that their identifiers have in BiGG, VMH, KEGG or MetaCyc, so a group may be only a fragment of its pathway.

- MurAcoyl L Ala D gamma Glu L Lys D Ala D Ala diphospho undecaprenol c + UDP N acetylglucosamine c -> Undecaprenyl diphospho N acetylmuramoyl N acetylglucosamine L alanyl gamma D glutamyl L lysyl D alanyl D alanine c + UDP_c + H plus c in the cytosol. UDP-N-acetylglucosamine-N-acetylmuramyl-(pentapeptide)pyrophosphoryl-undecaprenol N-acetylglucosamine transferase (EC 2.4.1.227), encoded by GenBank_UDP__N__acetylglucosamine____N__acetylmuramyl__pentapeptide_pyrophosphoryl__undecaprenol_N__acetylglucosamine_transferase_Clo1313_1244.
- ATP_c + NH3_c + Undecaprenyl diphospho N acetylmuramoyl N acetylglucosamine L alanyl gamma D glutamyl L lysyl D alanyl D alanine c -> ADP_c + H plus c + Phosphate_c + Undecaprenyl diphospho N acetylmuramoyl N acetylglucosamine L alanyl D isoglutaminyl L lysyl D alanyl D alanine c in the cytosol. Glutamine synthetase (uaaGgla) (EC 6.3.5.-, 6.3.1.2), encoded by GenBank_glutamine_synthetase_catalytic_region_Clo1313_1357 or GenBank_glutamine_synthetase,_type_I_Clo1313_2031 or GenBank_glutamine_synthetase_catalytic_region_Clo1313_2038 or GenBank_glutamine_synthetase_catalytic_region_Clo1313_2303.
- ATP_c + L Lysine c + UDP N acetylmuramoyl L alanyl D glutamate c -> ADP_c + H plus c + Phosphate_c + UDP N acetylmuramoyl L alanyl gamma D glutamyl L lysine c in the cytosol. UDP-N-acetylmuramoyl-L-alanyl-D-glutamyl-L-lysine synthetase (gamma-glutamate) (EC 6.3.2.7), no gene assigned.
- ATP_c + Ala Ala c + UDP N acetylmuramoyl L alanyl gamma D glutamyl L lysine c -> ADP_c + H plus c + Phosphate_c + UDPMurAcoyl L Ala D gamma Glu L Lys D Ala D Ala c in the cytosol. UDP-N-acetylmuramoyl-L-alanyl-D-glutamyl-L-lysyl-D-alanyl-D-alanine synthetase (gamma-glutamate) (EC 6.3.2.10), encoded by GenBank_UDP__N__acetylmuramoylalanyl__D__glutamyl__2,6__diaminopimelate/D__alanyl__D__alanyl_ligase_Clo1313_1241.